Arginine and proline metabolism in Enterococcus faecalis TR197
Subsystem of AGORA2 Enterococcus faecalis TR197, a genome-scale metabolic model of Enterococcus faecalis TR197, version 2.01. It holds 14 reactions and 18 genes.

- 5-Deoxyadenosine + H2O => 5-deoxyribose + Adenine in the cytosol. 5-deoxyadenosine nuclosidase, no gene assigned.
- S-Adenosyl-L-methionine + H+ => S-Adenosylmethioninamine + CO2 in the cytosol. Adenosylmethionine Decarboxylase (EC 4.1.1.50), no gene assigned.
- agmatinium(2+) + H2O => N-Carbamoylputrescine + Ammonium in the cytosol. Agmantine deiminase (EC 3.5.3.12), encoded by WOK_RS08475.
- L-arginine + H2O => L-citrulline + Ammonium in the cytosol. Arginine deiminase (EC 3.5.3.6), encoded by WOK_RS05100.
- ATP + CO2 + Ammonium <=> ADP + Carbamoyl phosphate + 2 H+ in the cytosol. Carbamate kinase (EC 2.7.2.2), encoded by WOK_RS05110 or WOK_RS16560 or WOK_RS08480 or WOK_RS06290.
- 2-Oxoglutarate + erythro-4-hydroxy-L-glutamate(1-) => 4-hydroxy-2-oxoglutarate(2-) + L-glutamate in the cytosol. L-Erythro-4-Hydroxyglutamate:2-Oxoglutarate Aminotransferase (EC 2.6.1.1), encoded by WOK_RS15785 or WOK_RS09195.
- 4-hydroxy-2-oxoglutarate(2-) <=> glyoxylate + Pyruvate in the cytosol. 2-dehydro-3-deoxy-phosphogluconate aldolase (EC 4.1.2.14), encoded by (WOK_RS07415 or WOK_RS06475 or WOK_RS20010) and (WOK_RS20010 or WOK_RS06475 or WOK_RS07415).
- ATP + L-glutamate => ADP + L-Glutamate 5-phosphate in the cytosol. glutamate 5-kinase (EC 2.7.2.11), encoded by 1169307.3.78.peg.
- L-Glutamate 5-phosphate + H+ + NADPH <=> L-Glutamate 5-semialdehyde + NADP+ + phosphate in the cytosol. Glutamate-5-semialdehyde dehydrogenase, reversible (EC 1.2.1.41), encoded by 1169307.3.77.peg.
- N(2)-acetyl-L-ornithine + L-glutamate <=> N-acetyl-L-glutamate(2-) + Ornithine in the cytosol. ornithine transacetylase (EC 2.3.1.35), encoded by 1169307.3.2470_17.peg or 1169307.3.3201_17.peg.
- 2-Oxoglutarate + Ornithine => L-Glutamate 5-semialdehyde + L-glutamate in the cytosol. ornithine transaminase (EC 2.6.1.13), no gene assigned.
- 5-Methylthioadenosine + H2O => 5-Methylthio-D-ribose + Adenine in the cytosol. methylthioadenosine nucleosidase (EC 3.2.2.16), encoded by WOK_RS17370 and WOK_RS17370.
- NADP+ + L-proline <=> 1-Pyrroline-5-carboxylate + 2 H+ + NADPH in the cytosol. L-ProlineNADP+ 5-oxidoreductase (EC 1.5.1.2), encoded by WOK_RS09535 or WOK_RS16030.
- NAD+ + L-proline => 1-Pyrroline-5-carboxylate + 2 H+ + NADH in the cytosol. L-ProlineNAD+ 5-Oxidoreductase (EC 1.5.1.2, 1.5.99.8), encoded by WOK_RS09535 or WOK_RS16030.